AGORA2 Escherichia coli F11: Tetrahydrobiopterin metabolism
Organism: Escherichia coli F11
3 reactions and 4 genes.

- 6,7-dihydrobiopterin + H+ + NADH -> NAD+ + 5,6,7,8-tetrahydrobiopterin in the cytosol. 6, 7-Dihydropteridine Reductase (EC 1.5.1.34), encoded by ECF11_RS12670.
- GTP + H2O -> 7,8-dihydroneopterin 3-triphosphate(4-) + Formate + H+ in the cytosol. GTP Cyclohydrolase I (EC 3.5.4.16), encoded by ECF11_RS01115 or (ECF11_RS02475 or WP_001065681.1).
- 6,7-dihydrobiopterin + H+ + NADPH -> NADP+ + 5,6,7,8-tetrahydrobiopterin in the cytosol. NADPH:6, 7-Dihydropteridine Oxidoreductase Ec:1.5.1.34, encoded by ECF11_RS12670.